Propanoate metabolism in Methyloversatilis universalis FAM5
Subsystem of AGORA 1.03 Methyloversatilis universalis FAM5, a genome-scale metabolic model of Methyloversatilis universalis FAM5. It holds 13 reactions and 20 genes.

1. 2-Hydroxybutyrate:NAD+ Oxidoreductase, EC 1.1.1.27
   2-Hydroxybutyrate + NAD+ <=> 2-Oxobutanoate + H+ + NADH  (cytosol)
   Genes: g.3.peg.3401

2. Acetoacetyl Coenzyme A:Acetate Coa-Transferase, EC 6.2.1.16
   acetoacetate + ATP + CoA => Acetoacetyl-CoA + AMP + Diphosphate  (cytosol)
   Genes: ((g.3.peg.3319)) or ((g.3.peg.2327 or g.3.peg.2375 or g.3.peg.2693 or g.3.peg.1312 or g.3.peg.20 or g.3.peg.1753 or g.3.peg.2266))

3. Methylmalonyl-CoA mutase
   Succinyl-CoA <=> (R)-methylmalonyl-CoA(5-)  (cytosol)
   Genes: g.3.peg.2363

4. methylmalonyl-CoA epimerase, EC 5.1.99.1
   (R)-methylmalonyl-CoA(5-) <=> (S)-methylmalonyl-CoA(5-)  (cytosol)
   Genes: g.3.peg.2697

5. S 2 Methyl 3 oxopropanoyl CoA pyruvate carboxyltransferase
   (S)-methylmalonyl-CoA(5-) + pyruvate <=> Oxaloacetate + Propanoyl-CoA  (cytosol)
   Genes: g.3.peg.2084

6. Malonyl CoA pyruvate carboxytransferase
   Malonyl-CoA + pyruvate <=> Acetyl-CoA + Oxaloacetate  (cytosol)
   Genes: g.3.peg.2084

7. 2-Methylcitrate Synthase, EC 2.3.3.5
   H2O + Oxaloacetate + Propanoyl-CoA => 2-methylcitrate(3-) + CoA + H+  (cytosol)
   Genes: g.3.peg.62

8. Propionyl-CoA carboxylase, EC 6.4.1.3
   ATP + Bicarbonate + Propanoyl-CoA => ADP + H+ + (S)-methylmalonyl-CoA(5-) + phosphate  (cytosol)
   Genes: ((g.3.peg.2201)) or ((g.3.peg.2297))

9. Phosphate acetyltransferase, EC 2.3.1.222, 2.3.1.8
   phosphate + Propanoyl-CoA => CoA + Propanoyl phosphate  (cytosol)
   Genes: g.3.peg.2549

10. Propionate kinase, EC 2.7.2.15
   ADP + Propanoyl phosphate <=> ATP + propionate  (cytosol)
   Genes: g.3.peg.2478

11. Acetate Coenzyme A Ligase (ADP-Forming), EC 6.2.1.13
   ATP + CoA + propionate => ADP + phosphate + Propanoyl-CoA  (cytosol)
   Genes: (g.3.peg.3434) and (g.3.peg.3167)

12. Acetyl Coenzyme A Synthase (Propionate), EC 6.2.1.17
   ATP + CoA + propionate => AMP + Propanoyl-CoA + Diphosphate  (cytosol)
   Genes: g.3.peg.3167

13. 3-Oxopropanoate:NADP+ oxidoreductase (decarboxylating, CoA-acetylating)
   CoA + 3-oxopropanoate + NADP+ <=> H+ + Malonyl-CoA + NADPH  (cytosol)
   Genes: g.3.peg.1429

Genes: g.3.peg.3401, g.3.peg.3319, g.3.peg.2327, g.3.peg.2375, g.3.peg.2693, g.3.peg.1312, g.3.peg.20, g.3.peg.1753, g.3.peg.2266, g.3.peg.3434, g.3.peg.3167, g.3.peg.2084, g.3.peg.62, g.3.peg.2697, g.3.peg.2363, g.3.peg.1429, g.3.peg.2478, g.3.peg.2201, g.3.peg.2297, g.3.peg.2549